One subsystem of AGORA2 Escherichia coli KTE14, a genome-scale metabolic model of Escherichia coli KTE14, version 2.01: 14 reactions and 21 genes.

reaction | equation | compartment | EC | gene rule | PMID
galactose-6-phosphate isomerase | 6-Phospho-D-galactose ⇌ D-Tagatose 6-phosphate | cytosol | 5.3.1.26 | WCS_RS08355 or WP_000151748.1 | -
Galactitol-1-phosphate dehydrogenase | Galactitol 1-phosphate + Nicotinamide adenine dinucleotide ⇌ proton + Nicotinamide adenine dinucleotide - reduced + D-Tagatose 6-phosphate | cytosol | 1.1.1.251 | (WP_001702348.1 or WCS_RS20650) or (WCS_RS20650 or WP_001702348.1) | -
galactonate dehydratase | D-Galactonate → 2-Dehydro-3-deoxy-D-galactonate + Water | cytosol | 4.2.1.6 | WCS_RS12215 or WCS_RS12215 | -
2-dehydro-3-deoxygalactonokinase | 2-Dehydro-3-deoxy-D-galactonate + ATP → 2-Dehydro-3-deoxy-D-galactonate 6-phosphate + ADP + proton | cytosol | 2.7.1.58 | WCS_RS12205 or WP_000127091.1 | -
2-dehydro-3-deoxy-6-phosphogalactonate aldolase | 2-Dehydro-3-deoxy-D-galactonate 6-phosphate ⇌ Glyceraldehyde 3-phosphate + Pyruvate | cytosol | 4.1.2.21 | WCS_RS12210 or WCS_RS15340 | -
Tagatose-bisphosphate aldolase | D-Tagatose 1,6-biphosphate ⇌ Dihydroxyacetone phosphate + Glyceraldehyde 3-phosphate | cytosol | 4.1.2.40 | WCS_RS14960 | -
galactitol-1-phosphate:NAD+ oxidoreductase | Galactitol 1-phosphate + Nicotinamide adenine dinucleotide ⇌ L-Tagatose 6-phosphate + Nicotinamide adenine dinucleotide - reduced | cytosol | - | WP_001702348.1 or WCS_RS20650 | -
3-Ketolactose galactohydrolase | 3-Ketolactose + Water ⇌ 3-Keto-beta-D-galactose + beta D-glucose | cytosol | - | WCS_RS07640 or WP_000177906.1 | -
b-galactosidase | Water + Lactose → D-Galactose + D-glucose | cytosol | 3.2.1.23 | (WP_000177906.1 or WCS_RS07640) or (WP_000177906.1 or WCS_RS07640) | -
Galactokinase | ATP + D-Galactose → ADP + D-galactopyranose 1-phosphate + proton | cytosol | 2.7.1.6 | WCS_RS05260 or WP_000053415.1 | -
Galactose-1-Phosphate Uridylyltransferase | D-galactopyranose 1-phosphate + proton + UTP ⇌ Diphosphate + UDP-D-galactose(2-) | cytosol | 2.7.7.10, 2.7.7.64 | WP_000191497.1 or WCS_RS05255 | -
UDPglucose 4-Epimerase | UDPglucose ⇌ UDP-D-galactose(2-) | cytosol | 5.1.3.2 | WCS_RS05250 or WP_001265438.1 | -
UDPglucose-Hexose-1-Phosphate Uridylyltransferase | D-galactopyranose 1-phosphate + UDPglucose ⇌ D-Glucose 1-phosphate + UDP-D-galactose(2-) | cytosol | 2.7.7.12 | - | -
UTP-Glucose-1-Phosphate Uridylyltransferase | D-Glucose 1-phosphate + proton + UTP ⇌ Diphosphate + UDPglucose | cytosol | 2.7.7.9 | WCS_RS02255 or WP_016232637.1 or WCS_RS20865 | -

Genes: WCS_RS12205, WP_000127091.1, WCS_RS12210, WCS_RS15340, WCS_RS08355, WP_000151748.1, WCS_RS12215, WCS_RS05260, WP_000053415.1, WP_000191497.1, WCS_RS05255, WCS_RS02255, WP_016232637.1, WCS_RS20865, WP_001702348.1, WCS_RS20650, WCS_RS07640, WP_000177906.1, WCS_RS14960, WCS_RS05250, WP_001265438.1

Subsystem: Galactose metabolism